AGORA2 Haemophilus influenzae PittII: genome-scale metabolic model of Haemophilus influenzae PittII (version 2.01)
AGORA2 reconstructs the metabolism of human-associated microbes: drafts from KBase/ModelSEED refined with the DEMETER pipeline (Heinken et al. 2023, PMID 36658342).

The model has 1364 reactions, 1195 metabolites and 535 genes. Metabolites by compartment: cytoplasm 923, extracellular 136, periplasm 136.
Reactions are grouped by the subsystem they have in other AGORA2 strains.

Subsystems (reactions, genes):
- Transport, periplasmatic: 274, 0
- Glycerophospholipid metabolism: 175, 18
- Exchange/demand reaction: 151, 101
- Fatty acid synthesis: 109, 6
- Nucleotide interconversion: 62, 25
- Cell wall biosynthesis: 42, 19
- Lipopolysaccharide biosynthesis: 30, 14
- Valine, leucine, and isoleucine metabolism: 23, 16
- Folate metabolism: 23, 18
- Glycolysis/gluconeogenesis: 22, 21
- Respiration: 21, 5
- Ubiquinone and other terpenoid-quinone biosynthesis: 20, 10
- Pyrimidine synthesis: 20, 14
- Methionine and cysteine metabolism: 18, 18
- Peptide metabolism: 18, 5
- Pentose phosphate pathway: 17, 14
- Pyruvate metabolism: 16, 16
- Citric acid cycle: 15, 16
- Biotin metabolism: 15, 8
- Terpenoid backbone biosynthesis: 14, 8
- Vitamin B2 metabolism: 13, 12
- Glycine, serine, alanine, and threonine metabolism: 13, 14
- Pyrimidine catabolism: 12, 7
- Vitamin B6 metabolism: 11, 10
- Aminosugar metabolism: 11, 11
- CoA synthesis: 11, 7
- Purine synthesis: 11, 10
- Histidine metabolism: 11, 9
- Phenylalanine metabolism: 11, 14
- Tryptophan metabolism: 10, 12
- Arginine and proline metabolism: 10, 8
- Thiamine metabolism: 10, 7
- NAD metabolism: 10, 6
- Fructose and mannose metabolism: 9, 6
- Lysine metabolism: 8, 7
- Purine catabolism: 8, 7
- Vitamin B12 metabolism: 8, 0
- Alanine and aspartate metabolism: 7, 8
- Pentose and glucuronate interconversions: 6, 6
- Starch and sucrose metabolism: 6, 3
- Sulfur metabolism: 6, 2
- Urea cycle: 6, 2
- Glutathione metabolism: 5, 6
- Drug metabolism: 5, 2
- Heme synthesis: 5, 1
- Nucleotide salvage pathway: 4, 6
- Glutamate metabolism: 4, 4
- Cholesterol metabolism: 4, 3
- Galactose metabolism: 4, 4
- Tyrosine metabolism: 4, 6
- Propanoate metabolism: 3, 5
- Butanoate metabolism: 3, 2
- Fatty acid oxidation: 3, 3
- Tetrahydrobiopterin metabolism: 3, 2
- Glyoxylate and dicarboxylate metabolism: 3, 6
- Inositol phosphate metabolism: 3, 1
- ROS detoxification: 3, 3
- Nucleotide sugar metabolism: 2, 1
- tRNA Charging: 2, 1
- Reactions with no subsystem: 2, 0
- Beta-alanine metabolism: 1, 0
- N-glycan degradation: 1, 0
- Miscellaneous: 1, 1
- N-glycan metabolism: 1, 0
- Oxidative phosphorylation: 1, 1
- Selenoamino acid metabolism: 1, 1
- Naphthalene degradation: 1, 1
- Others: 1, 1
- Unassigned: 1, 1